AGORA2 Escherichia coli P0304816 6: Ascorbate and aldarate metabolism
Organism: Escherichia coli P0304816 6
6 reactions and 4 genes.

1. L-ascorbate 6-phosphate lactonase, EC 3.1.1.-
   L-ascorbate-6-phosphate + H2O → 3-keto-L-gulonate-6-phosphate + H+  (cytosol)
   Genes: ECP03048166_RS24745

2. galactarate dehydratase, EC 4.2.1.42
   D-Galactarate → 5-Dehydro-4-deoxy-D-glucarate + H2O  (cytosol)
   Genes: ECP03048166_RS19085

3. 5-dehydro-4-deoxyglucarate aldolase, EC 4.1.2.20
   5-Dehydro-4-deoxy-D-glucarate → 2-Hydroxy-3-oxopropanoate + Pyruvate  (cytosol)
   Genes: ECP03048166_RS19075

4. 2-dehydro-3-deoxyglucarate aldolase (EC 4.1.2.20)
   2-Hydroxy-3-oxopropanoate + Pyruvate ⇌ 2-Dehydro-3-deoxy-D-glucarate  (cytosol)
   Genes: ECP03048166_RS19075

5. glucarate dehydratase, EC 4.2.1.40
   D-glucarate(2-) → 5-Dehydro-4-deoxy-D-glucarate + H2O  (cytosol)
   Genes: ECP03048166_RS17090

6. D-glucarate hydro-lyase, EC 4.2.1.40
   D-glucarate(2-) → 2-Dehydro-3-deoxy-D-glucarate + H2O  (cytosol)
   Genes: ECP03048166_RS17090